A KEGG organism pathway
Organism: Hungatella hathewayi (Prokaryotes > Bacteria > Clostridia > Hungatella) (part 1 of 2)
Projected from a reference pathway through KEGG orthologs, so not all of it need apply to this organism.

## Reaction sequence 1
(1) Pyruvate <=> (S)-2-Acetolactate. (S)-2-Acetolactate + CO2 <=> 2 Pyruvate (R00226, EC 2.2.1.6). Catalysed by acetolactate synthase I/II/III large subunit: NQ487_04130, ilvB (NQ487_18665), ilvB (NQ487_26090); acetolactate synthase I/III small subunit: ilvN (NQ487_16040), ilvN (NQ487_18670).
(2) (S)-2-Acetolactate <=> 3-Hydroxy-3-methyl-2-oxobutanoic acid (R05071, EC 1.1.1.86). Catalysed by ketol-acid reductoisomerase: ilvC (NQ487_16035).
(3) 3-Hydroxy-3-methyl-2-oxobutanoic acid <=> (R)-2,3-Dihydroxy-3-methylbutanoate. (R)-2,3-Dihydroxy-3-methylbutanoate + NADP+ <=> 3-Hydroxy-3-methyl-2-oxobutanoic acid + NADPH + H+ (R04440, EC 1.1.1.86). Catalysed by ketol-acid reductoisomerase: ilvC.
* Alternative to steps 2-3: (S)-2-Acetolactate => (R)-2,3-Dihydroxy-3-methylbutanoate. (R)-2,3-Dihydroxy-3-methylbutanoate + NADP+ <=> (S)-2-Acetolactate + NADPH + H+ (R04439, EC 1.1.1.86). Catalysed by ketol-acid reductoisomerase: ilvC.
(4) (R)-2,3-Dihydroxy-3-methylbutanoate <=> 3-Methyl-2-oxobutanoic acid. (R)-2,3-Dihydroxy-3-methylbutanoate <=> 3-Methyl-2-oxobutanoic acid + H2O (R04441, EC 4.2.1.9). Catalysed by dihydroxy-acid dehydratase: ilvD (NQ487_16760), NQ487_23185, ilvD (NQ487_26095), NQ487_28180.
(5) 3-Methyl-2-oxobutanoic acid <=> L-Valine. L-Valine + 2-Oxoglutarate <=> 3-Methyl-2-oxobutanoic acid + L-Glutamate (R01214, EC 2.6.1.42). Catalysed by branched-chain amino acid aminotransferase: NQ487_13155.
(6) New starting compound: 2-Oxobutanoate <=> (S)-2-Aceto-2-hydroxybutanoate. Pyruvate + 2-Oxobutanoate <=> (S)-2-Aceto-2-hydroxybutanoate + CO2 (R08648, EC 2.2.1.6). Catalysed by acetolactate synthase I/II/III large subunit: NQ487_04130, ilvB; acetolactate synthase I/III small subunit: ilvN.
(7) (S)-2-Aceto-2-hydroxybutanoate <=> (R)-3-Hydroxy-3-methyl-2-oxopentanoate (R05069, EC 1.1.1.86). Catalysed by ketol-acid reductoisomerase: ilvC.
(8) (R)-3-Hydroxy-3-methyl-2-oxopentanoate <=> (R)-2,3-Dihydroxy-3-methylpentanoate. (R)-2,3-Dihydroxy-3-methylpentanoate + NADP+ <=> (R)-3-Hydroxy-3-methyl-2-oxopentanoate + NADPH + H+ (R05068, EC 1.1.1.86). Catalysed by ketol-acid reductoisomerase: ilvC.
(9) (R)-2,3-Dihydroxy-3-methylpentanoate <=> (S)-3-Methyl-2-oxopentanoic acid. (R)-2,3-Dihydroxy-3-methylpentanoate <=> (S)-3-Methyl-2-oxopentanoic acid + H2O (R05070, EC 4.2.1.9). Catalysed by dihydroxy-acid dehydratase: ilvD, NQ487_23185, NQ487_28180.
(10) (S)-3-Methyl-2-oxopentanoic acid <=> L-Isoleucine. L-Isoleucine + 2-Oxoglutarate <=> (S)-3-Methyl-2-oxopentanoic acid + L-Glutamate (R02199, EC 2.6.1.42). Catalysed by branched-chain amino acid aminotransferase: NQ487_13155.

## Reaction sequence 2
(1) L-Aspartate <=> 4-Phospho-L-aspartate. ATP + L-Aspartate <=> ADP + 4-Phospho-L-aspartate (R00480, EC 2.7.2.4). Catalysed by aspartate kinase: NQ487_04385, NQ487_20245.
(2) 4-Phospho-L-aspartate <=> L-Aspartate 4-semialdehyde. L-Aspartate 4-semialdehyde + Orthophosphate + NADP+ <=> 4-Phospho-L-aspartate + NADPH + H+ (R02291, EC 1.2.1.11). Catalysed by aspartate-semialdehyde dehydrogenase: asd (NQ487_13925).
(3) L-Aspartate 4-semialdehyde <=> (2S,4S)-4-Hydroxy-2,3,4,5-tetrahydrodipicolinate. L-Aspartate 4-semialdehyde + Pyruvate <=> (2S,4S)-4-Hydroxy-2,3,4,5-tetrahydrodipicolinate + H2O (R10147, EC 4.3.3.7). Catalysed by 4-hydroxy-tetrahydrodipicolinate synthase: dapA (NQ487_13530), dapA (NQ487_19580), dapA (NQ487_22425), NQ487_30335.
(4) (2S,4S)-4-Hydroxy-2,3,4,5-tetrahydrodipicolinate <=> 2,3,4,5-Tetrahydrodipicolinate. 2,3,4,5-Tetrahydrodipicolinate + NAD+ + H2O <=> (2S,4S)-4-Hydroxy-2,3,4,5-tetrahydrodipicolinate + NADH + H+ (R04198, EC 1.17.1.8). Catalysed by 4-hydroxy-tetrahydrodipicolinate reductase: dapB (NQ487_19575). Alternatively: 2,3,4,5-Tetrahydrodipicolinate + NADP+ + H2O <=> (2S,4S)-4-Hydroxy-2,3,4,5-tetrahydrodipicolinate + NADPH + H+ (R04199, EC 1.17.1.8). Catalysed by 4-hydroxy-tetrahydrodipicolinate reductase: dapB.
(5) 2,3,4,5-Tetrahydrodipicolinate <=> LL-2,6-Diaminoheptanedioate. LL-2,6-Diaminoheptanedioate + 2-Oxoglutarate <=> 2,3,4,5-Tetrahydrodipicolinate + L-Glutamate + H2O (R07613, EC 2.6.1.83). Catalysed by LL-diaminopimelate aminotransferase: NQ487_10355.
(6) LL-2,6-Diaminoheptanedioate <=> meso-2,6-Diaminoheptanedioate (R02735, EC 5.1.1.7). Catalysed by diaminopimelate epimerase: dapF (NQ487_10240), dapF (NQ487_10350).
(7) meso-2,6-Diaminoheptanedioate <=> L-Lysine. meso-2,6-Diaminoheptanedioate <=> L-Lysine + CO2 (R00451, EC 4.1.1.20). Catalysed by diaminopimelate decarboxylase: NQ487_04840.

## Reaction sequence 3
(1) 3-Methyl-2-oxobutanoic acid + Acetyl-CoA <=> alpha-Isopropylmalate. alpha-Isopropylmalate + CoA <=> Acetyl-CoA + 3-Methyl-2-oxobutanoic acid + H2O (R01213, EC 2.3.3.13). Catalysed by 2-isopropylmalate synthase: leuA (NQ487_27545).
(2) alpha-Isopropylmalate <=> (2R,3S)-3-Isopropylmalate. alpha-Isopropylmalate <=> 2-Isopropylmaleate + H2O (R03968, EC 4.2.1.33). Catalysed by 3-isopropylmalate/(R)-2-methylmalate dehydratase large subunit: leuC (NQ487_16020); 3-isopropylmalate/(R)-2-methylmalate dehydratase small subunit: leuD (NQ487_16015). Then: (2R,3S)-3-Isopropylmalate <=> 2-Isopropylmaleate + H2O (R04001, EC 4.2.1.33). Catalysed by 3-isopropylmalate/(R)-2-methylmalate dehydratase large subunit: leuC; 3-isopropylmalate/(R)-2-methylmalate dehydratase small subunit: leuD.
(3) (2R,3S)-3-Isopropylmalate => 4-Methyl-2-oxopentanoate. (2R,3S)-3-Isopropylmalate + NAD+ <=> (2S)-2-Isopropyl-3-oxosuccinate + NADH + H+ (R04426, EC 1.1.1.85). Catalysed by 3-isopropylmalate dehydrogenase: leuB (NQ487_26100). Then: 4-Methyl-2-oxopentanoate + CO2 <=> (2S)-2-Isopropyl-3-oxosuccinate (R01652). Non-enzymatic.

## Reaction sequence 4
(1) D-Glucose 1-phosphate <=> dTDP-glucose. dTTP + D-Glucose 1-phosphate <=> Diphosphate + dTDP-glucose (R02328, EC 2.7.7.24). Catalysed by glucose-1-phosphate thymidylyltransferase: rfbA (NQ487_03225).
(2) dTDP-glucose <=> dTDP-4-oxo-6-deoxy-D-glucose. dTDP-glucose <=> dTDP-4-oxo-6-deoxy-D-glucose + H2O (R06513, EC 4.2.1.46). Catalysed by dTDP-glucose 4,6-dehydratase: rfbB (NQ487_03230).
(3) dTDP-4-oxo-6-deoxy-D-glucose <=> dTDP-4-dehydro-beta-L-rhamnose (R06514, EC 5.1.3.13). Catalysed by dTDP-4-dehydrorhamnose 3,5-epimerase: rfbC (NQ487_27255), rfbC (NQ487_27395).
(4) dTDP-4-dehydro-beta-L-rhamnose <=> dTDP-L-rhamnose. dTDP-L-rhamnose + NADP+ <=> dTDP-4-dehydro-beta-L-rhamnose + NADPH + H+ (R02777, EC 1.1.1.133). Catalysed by dTDP-4-dehydrorhamnose reductase: rfbD (NQ487_03235).

## Reaction sequence 5
(1) L-Serine <=> O-Acetyl-L-serine. L-Serine + Acetyl-CoA <=> O-Acetyl-L-serine + CoA (R00586, EC 2.3.1.30). Catalysed by serine O-acetyltransferase: cysE (NQ487_02970).
(2) O-Acetyl-L-serine + Hydrogen sulfide <=> L-Cysteine. O-Acetyl-L-serine + Hydrogen sulfide <=> L-Cysteine + Acetate (R00897, EC 2.5.1.47). Catalysed by cysteine synthase: cysK (NQ487_16400).

## Reaction sequence 6 (genes listed for only part of it)
(1) 5-Phospho-alpha-D-ribose 1-diphosphate <=> 1-(5-Phospho-D-ribosyl)-ATP. 1-(5-Phospho-D-ribosyl)-ATP + Diphosphate <=> ATP + 5-Phospho-alpha-D-ribose 1-diphosphate (R01071, EC 2.4.2.17). Catalysed by ATP phosphoribosyltransferase: hisG (NQ487_14750); ATP phosphoribosyltransferase regulatory subunit: hisZ (NQ487_14745).
(2) 1-(5-Phospho-D-ribosyl)-ATP <=> Phosphoribosyl-AMP. Reaction R04035. No gene is listed for this step.
(3) Phosphoribosyl-AMP <=> 5-(5-Phospho-D-ribosylaminoformimino)-1-(5-phosphoribosyl)-imidazole-4-carboxamide. Reaction R04037. No gene is listed for this step.
(4) 5-(5-Phospho-D-ribosylaminoformimino)-1-(5-phosphoribosyl)-imidazole-4-carboxamide <=> N-(5'-Phospho-D-1'-ribulosylformimino)-5-amino-1-(5''-phospho-D-ribosyl)-4-imidazolecarboxamide (R04640, EC 5.3.1.16). Catalysed by phosphoribosylformimino-5-aminoimidazole carboxamide ribotide isomerase: hisA (NQ487_14770).
(5) N-(5'-Phospho-D-1'-ribulosylformimino)-5-amino-1-(5''-phospho-D-ribosyl)-4-imidazolecarboxamide <=> D-erythro-1-(Imidazol-4-yl)glycerol 3-phosphate. N-(5'-Phospho-D-1'-ribulosylformimino)-5-amino-1-(5''-phospho-D-ribosyl)-4-imidazolecarboxamide + L-Glutamine <=> D-erythro-1-(Imidazol-4-yl)glycerol 3-phosphate + 1-(5'-Phosphoribosyl)-5-amino-4-imidazolecarboxamide + L-Glutamate (R04558, EC 4.3.2.10). Catalysed by imidazole glycerol-phosphate synthase subunit HisF: hisF (NQ487_25630); imidazole glycerol-phosphate synthase subunit HisH: hisH (NQ487_25635).
(6) D-erythro-1-(Imidazol-4-yl)glycerol 3-phosphate <=> 3-(Imidazol-4-yl)-2-oxopropyl phosphate. D-erythro-1-(Imidazol-4-yl)glycerol 3-phosphate <=> 3-(Imidazol-4-yl)-2-oxopropyl phosphate + H2O (R03457, EC 4.2.1.19). Catalysed by imidazoleglycerol-phosphate dehydratase: hisB (NQ487_14760).
(7) 3-(Imidazol-4-yl)-2-oxopropyl phosphate <=> L-Histidinol phosphate. L-Histidinol phosphate + 2-Oxoglutarate <=> 3-(Imidazol-4-yl)-2-oxopropyl phosphate + L-Glutamate (R03243, EC 2.6.1.9). Catalysed by histidinol-phosphate aminotransferase: hisC (NQ487_10255).
(8) L-Histidinol phosphate <=> L-Histidinol. L-Histidinol phosphate + H2O <=> L-Histidinol + Orthophosphate (R03013, EC 3.1.3.15). Catalysed by histidinol-phosphatase (PHP family): NQ487_00545.
(9) L-Histidinol <=> L-Histidinal. L-Histidinol + NAD+ <=> L-Histidinal + NADH + H+ (R03012, EC 1.1.1.23). Catalysed by histidinol dehydrogenase: hisD (NQ487_14755).
(10) L-Histidinal <=> L-Histidine. L-Histidinal + H2O + NAD+ <=> L-Histidine + NADH + H+ (R01163, EC 1.1.1.23). Catalysed by histidinol dehydrogenase: hisD.

## Reaction sequence 7 (genes listed for only part of it)
(1) D-Glyceraldehyde 3-phosphate + Pyruvate <=> 1-Deoxy-D-xylulose 5-phosphate. Pyruvate + D-Glyceraldehyde 3-phosphate <=> 1-Deoxy-D-xylulose 5-phosphate + CO2 (R05636, EC 2.2.1.7). Catalysed by 1-deoxy-D-xylulose-5-phosphate synthase: dxs (NQ487_23255).
(2) 1-Deoxy-D-xylulose 5-phosphate <=> 2-C-Methyl-D-erythritol 4-phosphate. 2-C-Methyl-D-erythritol 4-phosphate + NADP+ <=> 1-Deoxy-D-xylulose 5-phosphate + NADPH + H+ (R05688, EC 1.1.1.267). Catalysed by 1-deoxy-D-xylulose-5-phosphate reductoisomerase: NQ487_13815.
(3) 2-C-Methyl-D-erythritol 4-phosphate <=> 4-(Cytidine 5'-diphospho)-2-C-methyl-D-erythritol. 2-C-Methyl-D-erythritol 4-phosphate + CTP <=> 4-(Cytidine 5'-diphospho)-2-C-methyl-D-erythritol + Diphosphate (R05633, EC 2.7.7.60). Catalysed by 2-C-methyl-D-erythritol 4-phosphate cytidylyltransferase: ispD (NQ487_04445).
(4) 4-(Cytidine 5'-diphospho)-2-C-methyl-D-erythritol <=> 2-Phospho-4-(cytidine 5'-diphospho)-2-C-methyl-D-erythritol. 4-(Cytidine 5'-diphospho)-2-C-methyl-D-erythritol + ATP <=> 2-Phospho-4-(cytidine 5'-diphospho)-2-C-methyl-D-erythritol + ADP (R05634, EC 2.7.1.148). Catalysed by 4-diphosphocytidyl-2-C-methyl-D-erythritol kinase: ispE (NQ487_27160).
(5) 2-Phospho-4-(cytidine 5'-diphospho)-2-C-methyl-D-erythritol <=> 2-C-Methyl-D-erythritol 2,4-cyclodiphosphate. 2-Phospho-4-(cytidine 5'-diphospho)-2-C-methyl-D-erythritol <=> 2-C-Methyl-D-erythritol 2,4-cyclodiphosphate + CMP (R05637, EC 4.6.1.12). Catalysed by 2-C-methyl-D-erythritol 2,4-cyclodiphosphate synthase: ispF (NQ487_11175).
(6) 2-C-Methyl-D-erythritol 2,4-cyclodiphosphate <=> 1-Hydroxy-2-methyl-2-butenyl 4-diphosphate. 2-C-Methyl-D-erythritol 2,4-cyclodiphosphate + 2 Reduced ferredoxin <=> 1-Hydroxy-2-methyl-2-butenyl 4-diphosphate + H2O + 2 Oxidized ferredoxin (R08689, EC 1.17.7.1). Catalysed by (E)-4-hydroxy-3-methylbut-2-enyl-diphosphate synthase: ispG (NQ487_13825). Alternatively: 1-Hydroxy-2-methyl-2-butenyl 4-diphosphate + H2O + Oxidized flavodoxin <=> 2-C-Methyl-D-erythritol 2,4-cyclodiphosphate + Reduced flavodoxin (R10859, EC 1.17.7.3). Catalysed by (E)-4-hydroxy-3-methylbut-2-enyl-diphosphate synthase: ispG.
(7) 1-Hydroxy-2-methyl-2-butenyl 4-diphosphate <=> Isopentenyl diphosphate. 1-Hydroxy-2-methyl-2-butenyl 4-diphosphate + 2 Reduced ferredoxin + 2 H+ <=> Isopentenyl diphosphate + 2 Oxidized ferredoxin + H2O (R05884, EC 1.17.7.4). Catalysed by 4-hydroxy-3-methylbut-2-en-1-yl diphosphate reductase: ispH (NQ487_20215).
(8) Isopentenyl diphosphate <=> Dimethylallyl diphosphate. Reaction R01123. No gene is listed for this step.

## Reaction sequence 8 (genes listed for only part of it)
(1) Phosphoenolpyruvate + D-Erythrose 4-phosphate <=> 2-Dehydro-3-deoxy-D-arabino-heptonate 7-phosphate. Phosphoenolpyruvate + D-Erythrose 4-phosphate + H2O <=> 2-Dehydro-3-deoxy-D-arabino-heptonate 7-phosphate + Orthophosphate (R01826, EC 2.5.1.54). Catalysed by 3-deoxy-7-phosphoheptulonate synthase: NQ487_16350, NQ487_25605; 3-deoxy-7-phosphoheptulonate synthase: aroF (NQ487_18590).
(2) 2-Dehydro-3-deoxy-D-arabino-heptonate 7-phosphate <=> 3-Dehydroquinate. Reaction R03083. No gene is listed for this step.
(3) 3-Dehydroquinate <=> 3-Dehydroshikimate. 3-Dehydroquinate <=> 3-Dehydroshikimate + H2O (R03084, EC 4.2.1.10). Catalysed by 3-dehydroquinate dehydratase II: aroQ (NQ487_12900).
(4) 3-Dehydroshikimate <=> Shikimate. Reaction R02413. No gene is listed for this step.
(5) Shikimate <=> Shikimate 3-phosphate. ATP + Shikimate <=> ADP + Shikimate 3-phosphate (R02412, EC 2.7.1.71). Catalysed by shikimate kinase: NQ487_00560, NQ487_12895.
(6) Shikimate 3-phosphate <=> 5-O-(1-Carboxyvinyl)-3-phosphoshikimate. Phosphoenolpyruvate + Shikimate 3-phosphate <=> Orthophosphate + 5-O-(1-Carboxyvinyl)-3-phosphoshikimate (R03460, EC 2.5.1.19). Catalysed by 3-phosphoshikimate 1-carboxyvinyltransferase: aroA (NQ487_18600).
(7) 5-O-(1-Carboxyvinyl)-3-phosphoshikimate <=> Chorismate. 5-O-(1-Carboxyvinyl)-3-phosphoshikimate <=> Chorismate + Orthophosphate (R01714, EC 4.2.3.5). Catalysed by chorismate synthase: aroC (NQ487_28215).

## Reaction sequence 9 (genes listed for only part of it)
(1) L-Aspartate <=> 4-Phospho-L-aspartate. Reaction R00480 (NQ487_04385, NQ487_20245), as in step 1 of reaction sequence 2.
(2) 4-Phospho-L-aspartate <=> L-Aspartate 4-semialdehyde. Reaction R02291 (asd), as in step 2 of reaction sequence 2.
(3) L-Aspartate 4-semialdehyde <=> L-Homoserine. L-Homoserine + NAD+ <=> L-Aspartate 4-semialdehyde + NADH + H+ (R01773, EC 1.1.1.3). Catalysed by homoserine dehydrogenase: NQ487_04380. Alternatively: L-Homoserine + NADP+ <=> L-Aspartate 4-semialdehyde + NADPH + H+ (R01775, EC 1.1.1.3). Catalysed by homoserine dehydrogenase: NQ487_04380.
(4) L-Homoserine <=> O-Phospho-L-homoserine. Reaction R01771. No gene is listed for this step.
(5) O-Phospho-L-homoserine <=> L-Threonine. O-Phospho-L-homoserine + H2O <=> L-Threonine + Orthophosphate (R01466, EC 4.2.3.1). Catalysed by threonine synthase: thrC (NQ487_03835).

## Reaction sequence 10 (genes listed for only part of it)
(1) Ammonia <=> L-Glutamine. ATP + L-Glutamate + Ammonia <=> ADP + Orthophosphate + L-Glutamine (R00253, EC 6.3.1.2). Catalysed by glutamine synthetase: NQ487_03845, glnA (NQ487_10340), glnA (NQ487_13310).
(2) L-Glutamine <=> Carbamoyl phosphate. 2 ATP + L-Glutamine + HCO3- + H2O <=> 2 ADP + Orthophosphate + L-Glutamate + Carbamoyl phosphate (R00575, EC 6.3.5.5). Catalysed by carbamoyl-phosphate synthase large subunit: carB (NQ487_10405), carB (NQ487_14295); carbamoyl-phosphate synthase small subunit: NQ487_10400.
(3) Carbamoyl phosphate <=> L-Citrulline. Carbamoyl phosphate + L-Ornithine <=> Orthophosphate + L-Citrulline (R01398, EC 2.1.3.3). Catalysed by ornithine carbamoyltransferase: argF (NQ487_11660).
(4) L-Citrulline <=> N-(L-Arginino)succinate. ATP + L-Citrulline + L-Aspartate <=> AMP + Diphosphate + N-(L-Arginino)succinate (R01954, EC 6.3.4.5). Catalysed by argininosuccinate synthase: NQ487_24000.
(5) N-(L-Arginino)succinate <=> L-Arginine. N-(L-Arginino)succinate <=> Fumarate + L-Arginine (R01086, EC 4.3.2.1). Catalysed by argininosuccinate lyase: argH (NQ487_06595).
(6) L-Arginine <=> CO2 + Ammonia. Reaction R13308. No gene is listed for this step.

## Reaction sequence 11 (genes listed for only part of it)
(1) D-Glucose 1-phosphate <=> ADP-glucose. ATP + D-Glucose 1-phosphate <=> Diphosphate + ADP-glucose (R00948, EC 2.7.7.27). Catalysed by glucose-1-phosphate adenylyltransferase: NQ487_01425, glgD (NQ487_01430).
(2) ADP-glucose <=> Amylose. ADP-glucose + Amylose <=> ADP + Amylose (R02421, EC 2.4.1.21). Catalysed by starch synthase: glgA (NQ487_23125).
(3) Amylose <=> Starch (R02110, EC 2.4.1.18). Catalysed by 1,4-alpha-glucan branching enzyme: glgB (NQ487_01525), glgB (NQ487_25860), glgB (NQ487_28140).
(4) Starch <=> Maltodextrin. Starch + n H2O <=> (n+1) Maltodextrin (R11261, EC 3.2.1.68). Catalysed by isoamylase: NQ487_25615.
(5) Maltodextrin <=> 1-alpha-D-[(1->4)-alpha-D-Glucosyl](n-1)-alpha-D-glucopyranoside. Reaction R01824. No gene is listed for this step.
(6) 1-alpha-D-[(1->4)-alpha-D-Glucosyl](n-1)-alpha-D-glucopyranoside <=> alpha,alpha-Trehalose. Reaction R11256. No gene is listed for this step.

## Reaction sequence 12
(1) Dimethylallyl diphosphate + Isopentenyl diphosphate <=> Geranyl diphosphate. Dimethylallyl diphosphate + Isopentenyl diphosphate <=> Diphosphate + Geranyl diphosphate (R01658, EC 2.5.1.1). Catalysed by geranylgeranyl diphosphate synthase, type II: NQ487_23260.
(2) Geranyl diphosphate + Isopentenyl diphosphate <=> trans,trans-Farnesyl diphosphate. Geranyl diphosphate + Isopentenyl diphosphate <=> Diphosphate + trans,trans-Farnesyl diphosphate (R02003, EC 2.5.1.10). Catalysed by geranylgeranyl diphosphate synthase, type II: NQ487_23260.
(3) trans,trans-Farnesyl diphosphate + Isopentenyl diphosphate <=> Geranylgeranyl diphosphate. trans,trans-Farnesyl diphosphate + Isopentenyl diphosphate <=> Diphosphate + Geranylgeranyl diphosphate (R02061, EC 2.5.1.29). Catalysed by geranylgeranyl diphosphate synthase, type II: NQ487_23260.

## Further reactions
* Acetyl-CoA <=> Acetoacetyl-CoA. 2 Acetyl-CoA <=> CoA + Acetoacetyl-CoA (R00238, EC 2.3.1.9). Catalysed by acetyl-CoA C-acetyltransferase: NQ487_27470.
* L-Glutamate <=> L-Glutamyl-tRNA(Glu). tRNA(Glu) + L-Glutamate + ATP <=> L-Glutamyl-tRNA(Glu) + Diphosphate + AMP (R05578, EC 6.1.1.17). Catalysed by glutamyl-tRNA synthetase: gltX (NQ487_20710).
* Porphobilinogen <=> Hydroxymethylbilane. 4 Porphobilinogen + H2O <=> Hydroxymethylbilane + 4 Ammonia (R00084, EC 2.5.1.61). Catalysed by hydroxymethylbilane synthase: hemC (NQ487_22490).
* Hydroxymethylbilane <=> Uroporphyrinogen III. Hydroxymethylbilane <=> Uroporphyrinogen III + H2O (R03165, EC 4.2.1.75). Catalysed by uroporphyrinogen III methyltransferase / synthase: cobA (NQ487_22485).
* 2-Phosphoglycolate <=> Glycolate. 2-Phosphoglycolate + H2O <=> Glycolate + Orthophosphate (R01334, EC 3.1.3.18). Catalysed by phosphoglycolate phosphatase: NQ487_15960.
* Hydrogen peroxide <=> Oxygen. 2 Hydrogen peroxide <=> Oxygen + 2 H2O (R00009, EC 1.11.1.6). Catalysed by catalase: NQ487_14280.
* Glycine <=> L-Serine. 5,10-Methylenetetrahydrofolate + Glycine + H2O <=> Tetrahydrofolate + L-Serine (R00945, EC 2.1.2.1). Catalysed by glycine hydroxymethyltransferase: NQ487_04690.
* Hydroxypyruvate <=> D-Glycerate. D-Glycerate + NAD+ <=> Hydroxypyruvate + NADH + H+ (R01388, EC 1.1.1.29). Catalysed by glycerate dehydrogenase: NQ487_10475, NQ487_25205.
* Glycine <=> Ammonia. Glycine + Tetrahydrofolate + NAD+ <=> 5,10-Methylenetetrahydrofolate + Ammonia + CO2 + NADH + H+ (R01221, EC 1.4.1.27). Catalysed by glycine cleavage system P protein (glycine dehydrogenase) subunit 1: gcvPA (NQ487_15915); glycine cleavage system P protein (glycine dehydrogenase) subunit 2: gcvPB (NQ487_15910); dihydrolipoyl dehydrogenase: lpdA (NQ487_09820), lpdA (NQ487_15900); glycine cleavage system T protein (aminomethyltransferase): gcvT (NQ487_15925); glycine cleavage system H protein: gcvH (NQ487_15920).
* D-Fructose 6-phosphate <=> D-Mannose 6-phosphate. D-Mannose 6-phosphate <=> D-Fructose 6-phosphate (R00772, EC 5.3.1.8). Catalysed by mannose-6-phosphate isomerase: NQ487_09760.
* D-Mannose 1-phosphate <=> GDP-mannose. GTP + D-Mannose 1-phosphate <=> Diphosphate + GDP-mannose (R00885, EC 2.7.7.13). Catalysed by mannose-1-phosphate guanylyltransferase: NQ487_03970.
* Uroporphyrinogen III <=> Precorrin 2. 2 S-Adenosyl-L-methionine + Uroporphyrinogen III <=> 2 S-Adenosyl-L-homocysteine + Precorrin 2 (R03194, EC 2.1.1.107). Catalysed by uroporphyrinogen III methyltransferase / synthase: cobA.
* Anthraniloyl-CoA <=> 2-Methylquinolin-4-ol. Anthraniloyl-CoA + 2 Malonyl-CoA <=> 2-Methylquinolin-4-ol + 3 CO2 + 3 CoA (R12049, EC 2.3.1.-). Catalysed by acyl carrier protein: acpP (NQ487_00230), acpP (NQ487_14440).
* Indoleglycerol phosphate <=> Indole. Indoleglycerol phosphate <=> Indole + D-Glyceraldehyde 3-phosphate (R02340, EC 4.2.1.20). Catalysed by tryptophan synthase alpha chain: trpA (NQ487_25430); tryptophan synthase beta chain: trpB (NQ487_02115), trpB (NQ487_25425).
* L-Methionine <=> S-Adenosyl-L-methionine. Orthophosphate + Diphosphate + S-Adenosyl-L-methionine <=> ATP + L-Methionine + H2O (R00177, EC 2.5.1.6). Catalysed by S-adenosylmethionine synthetase: metK (NQ487_28945).
* Phosphoenolpyruvate <=> 3-Phosphonopyruvate (R00661, EC 5.4.2.9). Catalysed by phosphoenolpyruvate phosphomutase / 2-hydroxyethylphosphonate cytidylyltransferase: aepX (NQ487_01265), aepX (NQ487_01315).
* 3-Phosphonopyruvate <=> Phosphonoacetaldehyde. 3-Phosphonopyruvate <=> Phosphonoacetaldehyde + CO2 (R04053, EC 4.1.1.82). Catalysed by phosphonopyruvate decarboxylase: aepY (NQ487_01305).
* 2-Hydroxyethylphosphonate <=> Cytidine 5'-{[hydroxy(2-hydroxyethyl)phosphonoyl]phosphate}. 2-Hydroxyethylphosphonate + CTP <=> Cytidine 5'-{[hydroxy(2-hydroxyethyl)phosphonoyl]phosphate} + Diphosphate (R12498, EC 2.7.7.104). Catalysed by phosphoenolpyruvate phosphomutase / 2-hydroxyethylphosphonate cytidylyltransferase: aepX.
* Acetyl-CoA + Oxaloacetate <=> Citrate. Citrate + CoA <=> Acetyl-CoA + H2O + Oxaloacetate (R00351, EC 2.3.3.1). Catalysed by citrate synthase: NQ487_15560, NQ487_30420.
* Citrate <=> cis-Aconitate. Citrate <=> cis-Aconitate + H2O (R01325, EC 4.2.1.3). Catalysed by aconitate hydratase: NQ487_15565.
* cis-Aconitate <=> Isocitrate. Isocitrate <=> cis-Aconitate + H2O (R01900, EC 4.2.1.3). Catalysed by aconitate hydratase: NQ487_15565.
* Chorismate <=> Anthranilate. Chorismate + Ammonia <=> Anthranilate + Pyruvate + H2O (R00985, EC 4.1.3.27). Catalysed by anthranilate synthase component I: NQ487_25400.
* Chorismate <=> Anthranilate. Chorismate + L-Glutamine <=> Anthranilate + Pyruvate + L-Glutamate (R00986, EC 4.1.3.27). Catalysed by anthranilate synthase component I: NQ487_25400.
* Anthranilate <=> N-(5-Phospho-D-ribosyl)anthranilate. N-(5-Phospho-D-ribosyl)anthranilate + Diphosphate <=> Anthranilate + 5-Phospho-alpha-D-ribose 1-diphosphate (R01073, EC 2.4.2.18). Catalysed by anthranilate phosphoribosyltransferase: trpD (NQ487_25410).
* 1-(2-Carboxyphenylamino)-1-deoxy-D-ribulose 5-phosphate <=> Indoleglycerol phosphate. 1-(2-Carboxyphenylamino)-1-deoxy-D-ribulose 5-phosphate <=> Indoleglycerol phosphate + CO2 + H2O (R03508, EC 4.1.1.48). Catalysed by indole-3-glycerol phosphate synthase: trpC (NQ487_25415).
* Indoleglycerol phosphate <=> L-Tryptophan. L-Serine + Indoleglycerol phosphate <=> L-Tryptophan + D-Glyceraldehyde 3-phosphate + H2O (R02722, EC 4.2.1.20). Catalysed by tryptophan synthase alpha chain: trpA; tryptophan synthase beta chain: trpB.
* Chorismate <=> Prephenate (R01715, EC 5.4.99.5). Catalysed by chorismate mutase: NQ487_04375.
* Phenylpyruvate <=> L-Phenylalanine. L-Phenylalanine + 2-Oxoglutarate <=> Phenylpyruvate + L-Glutamate (R00694, EC 2.6.1.1, 2.6.1.9). Catalysed by histidinol-phosphate aminotransferase: hisC; aspartate aminotransferase: NQ487_10250.
* trans,trans-Farnesyl diphosphate <=> di-trans,poly-cis-Undecaprenyl diphosphate. trans,trans-Farnesyl diphosphate + 8 Isopentenyl diphosphate <=> di-trans,poly-cis-Undecaprenyl diphosphate + 8 Diphosphate (R06447, EC 2.5.1.31). Catalysed by undecaprenyl diphosphate synthase: NQ487_13805.
* Acyl-carrier protein + Malonyl-CoA <=> Malonyl-[acyl-carrier protein]. Malonyl-CoA + Acyl-carrier protein <=> CoA + Malonyl-[acyl-carrier protein] (R01626, EC 2.3.1.39). Catalysed by [acyl-carrier-protein] S-malonyltransferase: fabD (NQ487_00240).
* Acetyl-CoA <=> Malonyl-CoA. ATP + Acetyl-CoA + HCO3- <=> ADP + Orthophosphate + Malonyl-CoA (R00742, EC 6.4.1.2). Catalysed by acetyl-CoA carboxylase, biotin carboxylase subunit: NQ487_00265; acetyl-CoA carboxylase biotin carboxyl carrier protein: accB (NQ487_00255).
* cis-beta-D-Glucosyl-2-hydroxycinnamate <=> cis-2-Hydroxycinnamate. cis-beta-D-Glucosyl-2-hydroxycinnamate + H2O <=> cis-2-Hydroxycinnamate + D-Glucose (R04998, EC 3.2.1.21). Catalysed by beta-glucosidase: NQ487_18995, NQ487_23215, NQ487_29065, NQ487_30155; beta-glucosidase: NQ487_07570, NQ487_20885, NQ487_22030.
* Malonyl-CoA <=> Dodecanoyl-[acyl-carrier protein]. Malonyl-CoA + Acetyl-CoA <=> Dodecanoyl-[acyl-carrier protein] (R11671). Catalysed by 3-oxoacyl-[acyl-carrier protein] reductase: fabG (NQ487_00245), NQ487_04350; [acyl-carrier-protein] S-malonyltransferase: fabD.
* L-Aspartate <=> Oxaloacetate. L-Aspartate + 2-Oxoglutarate <=> Oxaloacetate + L-Glutamate (R00355, EC 2.6.1.1). Catalysed by aspartate aminotransferase: NQ487_10250.
* Oxaloacetate <=> Phosphoenolpyruvate. ATP + Oxaloacetate <=> ADP + Phosphoenolpyruvate + CO2 (R00341, EC 4.1.1.49). Catalysed by phosphoenolpyruvate carboxykinase (ATP): pckA (NQ487_07215).
* Pyruvate <=> Phosphoenolpyruvate. ATP + Pyruvate <=> ADP + Phosphoenolpyruvate (R00200, EC 2.7.1.40). Catalysed by pyruvate kinase: pyk (NQ487_04835).

This pathway is Biosynthesis of secondary metabolites - Hungatella hathewayi.
KEGG pathway hhj01110
Class: Pathway map
